Path2Models BMID000000142077: Fatty acid biosynthesis
Organism: Clostridium saccharoperbutylacetonicum N1-4(HMT)
42 reactions and 18 genes.
The model assigns no subsystems; reactions are grouped by the KEGG pathway of their KEGG reaction, so a group may be only a fragment of its pathway. Arrows are two-way because the pipeline did not curate directions.

1. Hexadecanoyl-[acyl-carrier protein]:malonyl-CoA C-acyltransferase(decarboxylating, oxoacyl- and enoyl-reducing) (MNXR1835_i), EC 1.3.1.9, 2.3.1.86
   H(+) + NADH(2-) + trans-Hexadec-2-enoyl-[acp] <=> NAD(+) + palmitoyl-[acyl-carrier protein]  (intracellular)
   Genes: Cspa_c11630

2. R07762 (MNXR36453_i), EC 2.3.1.179, 2.3.1.199, 2.3.1.41
   CO(2) + 3-Oxostearoyl-[acp] + holo-[acyl-carrier protein] <=> carboxyacetyl-[acyl-carrier protein] + palmitoyl-[acyl-carrier protein]  (intracellular)
   Genes: Cspa_c11660 or Cspa_c35910

3. Hexadecanoyl-[acyl-carrier protein:malonyl-CoA C-acyltransferase(decarboxylating, oxoacyl- and enoyl-reducing and thioester-hydrolysing) (MNXR1836_i), EC 1.3.1.10, 2.3.1.85
   H(+) + trans-Hexadec-2-enoyl-[acp] + NADPH <=> NADP(+) + palmitoyl-[acyl-carrier protein]  (intracellular)
   Genes: Cspa_c11630

4. R07763 (MNXR192_i), EC 1.1.1.100
   H(+) + 3-Oxostearoyl-[acp] + NADPH <=> 3-Hydroxyoctadecanoyl-[acp] + NADP(+)  (intracellular)
   Genes: Cspa_c11650 or Cspa_c39800 or Cspa_c41830

5. R07764 (MNXR148_i), EC 4.2.1.134
   H2O + (2E)-Octadecenoyl-[acp] <=> 3-Hydroxyoctadecanoyl-[acp]  (intracellular)
   Genes: Cspa_c11680

6. (3R)-3-Hydroxypalmitoyl-[acyl-carrier-protein]:NADP+ oxidoreductase (MNXR190_i), EC 1.1.1.100, 2.3.1.85, 2.3.1.86
   H(+) + 3-oxopalmitoyl-[acyl-carrier protein] + NADPH <=> (3R)-3-Hydroxypalmitoyl-[acyl-carrier protein] + NADP(+)  (intracellular)
   Genes: Cspa_c11650 or Cspa_c39800 or Cspa_c41830

7. (3R)-3-Hydroxypalmitoyl-[acyl-carrier-protein] hydro-lyase (MNXR146_i), EC 2.3.1.85, 2.3.1.86, 4.2.1.59, 4.2.1.61
   H2O + trans-Hexadec-2-enoyl-[acp] <=> (3R)-3-Hydroxypalmitoyl-[acyl-carrier protein]  (intracellular)
   Genes: Cspa_c11680

8. (3R)-3-Hydroxytetradecanoyl-[acyl-carrier-protein]:NADP+ oxidoreductase (MNXR188_i), EC 1.1.1.100, 2.3.1.85, 2.3.1.86
   H(+) + 3-Oxotetradecanoyl-[acp] + NADPH <=> (3R)-3-Hydroxytetradecanoyl-[acyl-carrier protein] + NADP(+)  (intracellular)
   Genes: Cspa_c11650 or Cspa_c39800 or Cspa_c41830

9. (3R)-3-Hydroxypalmitoyl-[acyl-carrier-protein] hydro-lyase (MNXR144_i), EC 2.3.1.85, 2.3.1.86, 4.2.1.59, 4.2.1.61
   H2O + trans-Tetradec-2-enoyl-[acp] <=> (3R)-3-Hydroxytetradecanoyl-[acyl-carrier protein]  (intracellular)
   Genes: Cspa_c11680

10. (3R)-3-Hydroxydodecanoyl-[acyl-carrier-protein]:NADP+ oxidoreductase (MNXR186_i), EC 1.1.1.100, 2.3.1.85, 2.3.1.86
   H(+) + 3-Oxododecanoyl-[acp] + NADPH <=> (R)-3-Hydroxydodecanoyl-[acp] + NADP(+)  (intracellular)
   Genes: Cspa_c11650 or Cspa_c39800 or Cspa_c41830

11. (3R)-3-Hydroxybutanoyl-[acyl-carrier-protein] hydro-lyase (MNXR142_i), EC 2.3.1.85, 2.3.1.86, 4.2.1.58, 4.2.1.59, 4.2.1.60, 4.2.1.61
   H2O + trans-Dodec-2-enoyl-[acp] <=> (R)-3-Hydroxydodecanoyl-[acp]  (intracellular)
   Genes: Cspa_c11680

12. (3R)-3-Hydroxydecanoyl-[acyl-carrier-protein]:NADP+ oxidoreductase (MNXR185_i), EC 1.1.1.100, 2.3.1.85, 2.3.1.86
   H(+) + 3-Oxodecanoyl-[acp] + NADPH <=> (3R)-3-Hydroxydecanoyl-[acyl-carrier protein] + NADP(+)  (intracellular)
   Genes: Cspa_c11650 or Cspa_c39800 or Cspa_c41830

13. (3R)-3-Hydroxybutanoyl-[acyl-carrier-protein] hydro-lyase (MNXR141_i), EC 2.3.1.85, 2.3.1.86, 4.2.1.58, 4.2.1.59, 4.2.1.60, 4.2.1.61
   H2O + trans-Dec-2-enoyl-[acp] <=> (3R)-3-Hydroxydecanoyl-[acyl-carrier protein]  (intracellular)
   Genes: Cspa_c11680

14. (3R)-3-Hydroxyoctanoyl-[acyl-carrier-protein]:NADP+ oxidoreductase (MNXR196_i), EC 1.1.1.100, 2.3.1.85, 2.3.1.86
   H(+) + 3-Oxooctanoyl-[acp] + NADPH <=> (3R)-3-Hydroxyoctanoyl-[acyl-carrier protein] + NADP(+)  (intracellular)
   Genes: Cspa_c11650 or Cspa_c39800 or Cspa_c41830

15. (3R)-3-Hydroxybutanoyl-[acyl-carrier-protein] hydro-lyase (MNXR152_i), EC 2.3.1.85, 2.3.1.86, 4.2.1.58, 4.2.1.59, 4.2.1.61
   H2O + trans-Oct-2-enoyl-[acp] <=> (3R)-3-Hydroxyoctanoyl-[acyl-carrier protein]  (intracellular)
   Genes: Cspa_c11680

16. (3R)-3-Hydroxyhexanoyl-[acyl-carrier-protein]:NADP+ oxidoreductase (MNXR195_i), EC 1.1.1.100, 2.3.1.85, 2.3.1.86
   H(+) + 3-Oxohexanoyl-[acp] + NADPH <=> (R)-3-Hydroxyhexanoyl-[acp] + NADP(+)  (intracellular)
   Genes: Cspa_c11650 or Cspa_c39800 or Cspa_c41830

17. (3R)-3-Hydroxybutanoyl-[acyl-carrier-protein] hydro-lyase (MNXR151_i), EC 2.3.1.85, 2.3.1.86, 4.2.1.58, 4.2.1.59
   H2O + trans-Hex-2-enoyl-[acp] <=> (R)-3-Hydroxyhexanoyl-[acp]  (intracellular)
   Genes: Cspa_c11680

18. (3R)-3-Hydroxybutanoyl-[acyl-carrier protein]:NADP+ oxidoreductase (MNXR15709_i), EC 1.1.1.100, 2.3.1.85, 2.3.1.86
   H(+) + acetoacetyl-[acyl-carrier protein] + NADPH <=> NADP(+) + (3R)-3-Hydroxybutanoyl-[acyl-carrier protein]  (intracellular)
   Genes: Cspa_c11650 or Cspa_c39800 or Cspa_c41830

19. (3R)-3-Hydroxybutanoyl-[acyl-carrier-protein] hydro-lyase (MNXR7646_i), EC 4.2.1.58, 4.2.1.59
   H2O + But-2-enoyl-[acyl-carrier protein] <=> (3R)-3-Hydroxybutanoyl-[acyl-carrier protein]  (intracellular)
   Genes: Cspa_c11680

20. Tetradecanoyl-[acyl-carrier protein]:malonyl-CoA C-acyltransferase(decarboxylating, oxoacyl- and enoyl-reducing and thioester-hydrolysing) (MNXR1832_i), EC 1.3.1.10, 2.3.1.85
   H(+) + trans-Tetradec-2-enoyl-[acp] + NADPH <=> NADP(+) + myristoyl-[acyl-carrier protein]  (intracellular)
   Genes: Cspa_c11630

21. Tetradecanoyl-[acyl-carrier protein]:malonyl-CoA C-acyltransferase(decarboxylating, oxoacyl- and enoyl-reducing) (MNXR1831_i), EC 1.3.1.9, 2.3.1.86
   H(+) + NADH(2-) + trans-Tetradec-2-enoyl-[acp] <=> myristoyl-[acyl-carrier protein] + NAD(+)  (intracellular)
   Genes: Cspa_c11630

22. Tetradecanoyl-[acyl-carrier protein]:malonyl-[acyl-carrier-protein] C-acyltransferase (decarboxylating) (MNXR36129_i), EC 2.3.1.179, 2.3.1.180, 2.3.1.41, 2.3.1.85, 2.3.1.86
   CO(2) + 3-oxopalmitoyl-[acyl-carrier protein] + holo-[acyl-carrier protein] <=> carboxyacetyl-[acyl-carrier protein] + myristoyl-[acyl-carrier protein]  (intracellular)
   Genes: Cspa_c11660 or Cspa_c35910

23. Acyl-[acyl-carrier-protein]:malonyl-[acyl-carrier-protein] C-acyltransferase (decarboxylating) (MNXR36022_i), EC 2.3.1.179, 2.3.1.180, 2.3.1.41, 2.3.1.85, 2.3.1.86
   acetyl-[acyl-carrier protein] + carboxyacetyl-[acyl-carrier protein] <=> acetoacetyl-[acyl-carrier protein] + CO(2) + holo-[acyl-carrier protein]  (intracellular)
   Genes: Cspa_c11620 or Cspa_c48920 or Cspa_c11660 or Cspa_c35910

24. acetyl-CoA:[acyl-carrier-protein] S-acetyltransferase (MNXR35617_i), EC 2.3.1.179, 2.3.1.180, 2.3.1.38, 2.3.1.41, 2.3.1.85, 2.3.1.86
   CoA + acetyl-[acyl-carrier protein] <=> acetyl-CoA(4-) + holo-[acyl-carrier protein]  (intracellular)
   Genes: Cspa_c11620 or Cspa_c48920

25. dodecanoyl-[acyl-carrier-protein]:malonyl-[acyl-carrier-protein] C-acyltransferase (decarboxylating) (MNXR54913_i), EC 2.3.1.179, 2.3.1.180, 2.3.1.41, 2.3.1.85, 2.3.1.86
   CO(2) + 3-Oxotetradecanoyl-[acp] + holo-[acyl-carrier protein] <=> carboxyacetyl-[acyl-carrier protein] + a dodecanoyl-[acp]  (intracellular)
   Genes: Cspa_c11660 or Cspa_c35910

26. Dodecanoyl-[acyl-carrier protein]:malonyl-CoA C-acyltransferase(decarboxylating, oxoacyl- and enoyl-reducing) (MNXR55308_i), EC 1.3.1.9, 2.3.1.86
   H(+) + NADH(2-) + trans-Dodec-2-enoyl-[acp] <=> a dodecanoyl-[acp] + NAD(+)  (intracellular)
   Genes: Cspa_c11630

27. Dodecanoyl-[acyl-carrier protein]: malonyl-CoA C-acyltransferase(decarboxylating, oxoacyl- and enoyl-reducing and thioester-hydrolysing) (MNXR55309_i), EC 1.3.1.10, 2.3.1.85
   H(+) + trans-Dodec-2-enoyl-[acp] + NADPH <=> NADP(+) + a dodecanoyl-[acp]  (intracellular)
   Genes: Cspa_c11630

28. Decanoyl-[acyl-carrier protein]:malonyl-CoA C-acyltransferase(decarboxylating, oxoacyl- and enoyl-reducing and thioester-hydrolysing) (MNXR1826_i), EC 1.3.1.10, 2.3.1.85
   H(+) + trans-Dec-2-enoyl-[acp] + NADPH <=> decanoyl-[acyl-carrier protein] + NADP(+)  (intracellular)
   Genes: Cspa_c11630

29. Decanoyl-[acyl-carrier protein]:malonyl-CoA C-acyltransferase(decarboxylating, oxoacyl- and enoyl-reducing) (MNXR1825_i), EC 1.3.1.9, 2.3.1.86
   H(+) + NADH(2-) + trans-Dec-2-enoyl-[acp] <=> decanoyl-[acyl-carrier protein] + NAD(+)  (intracellular)
   Genes: Cspa_c11630

30. Decanoyl-[acyl-carrier protein]:malonyl-[acyl-carrier-protein] C-acyltransferase (decarboxylating) (MNXR36128_i), EC 2.3.1.179, 2.3.1.180, 2.3.1.41, 2.3.1.85, 2.3.1.86
   CO(2) + 3-Oxododecanoyl-[acp] + holo-[acyl-carrier protein] <=> decanoyl-[acyl-carrier protein] + carboxyacetyl-[acyl-carrier protein]  (intracellular)
   Genes: Cspa_c11660 or Cspa_c35910

31. Octanoyl-[acyl-carrier protein]:malonyl-[acyl-carrier-protein] C-acyltransferase (decarboxylating) (MNXR36127_i), EC 2.3.1.179, 2.3.1.180, 2.3.1.41, 2.3.1.85, 2.3.1.86
   CO(2) + 3-Oxodecanoyl-[acp] + holo-[acyl-carrier protein] <=> carboxyacetyl-[acyl-carrier protein] + octanoyl-[acyl-carrier protein]  (intracellular)
   Genes: Cspa_c11660 or Cspa_c35910

32. hexanoyl-[acyl-carrier protein]:malonyl-[acyl-carrier-protein] C-acyltransferase (decarboxylating) (MNXR36126_i), EC 2.3.1.179, 2.3.1.180, 2.3.1.41, 2.3.1.85, 2.3.1.86
   CO(2) + 3-Oxooctanoyl-[acp] + holo-[acyl-carrier protein] <=> carboxyacetyl-[acyl-carrier protein] + Hexanoyl-[acp]  (intracellular)
   Genes: Cspa_c11660 or Cspa_c35910

33. Hexanoyl-[acyl-carrier protein]:malonyl-CoA C-acyltransferase(decarboxylating, oxoacyl- and enoyl-reducing) (MNXR1845_i), EC 1.3.1.9, 2.3.1.86
   H(+) + NADH(2-) + trans-Hex-2-enoyl-[acp] <=> Hexanoyl-[acp] + NAD(+)  (intracellular)
   Genes: Cspa_c11630

34. Hexanoyl-[acyl-carrier protein]:oxoacyl- and enoyl-reducing and thioester-hydrolysing) (MNXR1846_i), EC 1.3.1.10, 2.3.1.85
   H(+) + trans-Hex-2-enoyl-[acp] + NADPH <=> Hexanoyl-[acp] + NADP(+)  (intracellular)
   Genes: Cspa_c11630

35. Octanoyl-[acyl-carrier protein]:malonyl-CoA C-acyltransferase(decarboxylating, oxoacyl- and enoyl-reducing and thioester-hydrolysing) (MNXR1848_i), EC 1.3.1.10, 2.3.1.85
   H(+) + trans-Oct-2-enoyl-[acp] + NADPH <=> NADP(+) + octanoyl-[acyl-carrier protein]  (intracellular)
   Genes: Cspa_c11630

36. Butyryl-[acyl-carrier protein]:malonyl-CoA C-acyltransferase(decarboxylating, oxoacyl- and enoyl-reducing and thioester-hydrolysing) (MNXR1844_i), EC 1.3.1.10
   H(+) + But-2-enoyl-[acyl-carrier protein] + NADPH <=> Butyryl-[acp] + NADP(+)  (intracellular)
   Genes: Cspa_c11630

37. Butyryl-[acyl-carrier protein]:malonyl-CoA C-acyltransferase(decarboxylating, oxoacyl- and enoyl-reducing) (MNXR1843_i), EC 1.3.1.9, 2.3.1.86
   H(+) + NADH(2-) + But-2-enoyl-[acyl-carrier protein] <=> Butyryl-[acp] + NAD(+)  (intracellular)
   Genes: Cspa_c11630

38. butyryl-[acyl-carrier protein]:malonyl-[acyl-carrier-protein] C-acyltransferase (decarboxylating) (MNXR36125_i), EC 2.3.1.179, 2.3.1.180, 2.3.1.41, 2.3.1.85, 2.3.1.86
   CO(2) + 3-Oxohexanoyl-[acp] + holo-[acyl-carrier protein] <=> carboxyacetyl-[acyl-carrier protein] + Butyryl-[acp]  (intracellular)
   Genes: Cspa_c11660 or Cspa_c35910

39. Malonyl-CoA:[acyl-carrier-protein] S-malonyltransferase (MNXR35619_i), EC 2.3.1.0, 2.3.1.39, 2.3.1.85, 2.3.1.86
   CoA + carboxyacetyl-[acyl-carrier protein] <=> malonyl-CoA(5-) + holo-[acyl-carrier protein]  (intracellular)
   Genes: Cspa_c11640

40. Acetyl-CoA:carbon-dioxide ligase (ADP-forming) (MNXR358_i), EC 6.4.1.2
   H(+) + malonyl-CoA(5-) + ADP + phosphate <=> acetyl-CoA(4-) + ATP + bicarbonate  (intracellular)
   Genes: Cspa_c11670 or Cspa_c11690 or Cspa_c11700 or Cspa_c11710 or Cspa_c29300 or Cspa_c29310 or Cspa_c29320 or Cspa_c29330

41. Octanoyl-[acyl-carrier protein]:malonyl-CoA C-acyltransferase(decarboxylating, oxoacyl- and enoyl-reducing) (MNXR1847_i), EC 1.3.1.9, 2.3.1.86
   H(+) + NADH(2-) + trans-Oct-2-enoyl-[acp] <=> NAD(+) + octanoyl-[acyl-carrier protein]  (intracellular)
   Genes: Cspa_c11630

42. R07765 (MNXR1839_i), EC 1.3.1.93
   H(+) + NADH(2-) + (2E)-Octadecenoyl-[acp] <=> Octadecanoyl-[acyl-carrier protein] + NAD(+)  (intracellular)
   Genes: Cspa_c11630

Genes: Cspa_c11630, Cspa_c11680, Cspa_c11660, Cspa_c35910, Cspa_c11650, Cspa_c39800, Cspa_c41830, Cspa_c11620, Cspa_c48920, Cspa_c11640, Cspa_c11670, Cspa_c11690, Cspa_c11700, Cspa_c11710, Cspa_c29300, Cspa_c29310, Cspa_c29320, Cspa_c29330